Pathway: Nitrogen cycle - Variovorax boronicumulans
KEGG pathway vbo01310
Organism: Variovorax boronicumulans (Prokaryotes > Bacteria > Betaproteobacteria > Variovorax)
The steps and any description are KEGG's general ones. This genome's genes are matched to them by orthology.
Class: Pathway map

Assimilatory nitrate reduction, nitrate => ammonia (module M00531, complete in this genome):
(1) Nitrate => Nitrite. Nitrite + Acceptor + H2O <=> Nitrate + Reduced acceptor (R00798, EC 1.7.99.-). Catalysed by assimilatory nitrate reductase catalytic subunit: CKY39_22915.
(2) Nitrite => Ammonia. Ammonia + 3 NAD+ + 2 H2O <=> Nitrite + 3 NADH + 3 H+ (R00787, EC 1.7.1.15, 1.7.1.4). Catalysed by nitrite reductase (NADH) large subunit: CKY39_29240; nitrite reductase (NADH) small subunit: nirD (CKY39_29245); nitrite reductase [NAD(P)H] small subunit: nirD (CKY39_22910); nitrite reductase [NAD(P)H] large subunit: CKY39_22900. Alternatively: Ammonia + 3 NADP+ + 2 H2O <=> Nitrite + 3 NADPH + 3 H+ (R00789, EC 1.7.1.4). Catalysed by nitrite reductase [NAD(P)H] small subunit: nirD; nitrite reductase [NAD(P)H] large subunit: CKY39_22900.

Modules complete in this genome:
  Assimilatory nitrate reduction, nitrate => ammonia (M00531)
